iso-bile acids biosynthesis I in an organism or community that the file does not name
Subsystem of 378_genome (pavan-kumar-s/community_modelling), a genome-scale metabolic model of an organism or community that the file does not name. It holds 4 reactions and 1 gene.

1. 3alpha-Hydroxy-5beta-cholanate:NAD+ oxidoreductase (rxn02890_c0), EC 1.1.1.52
   NAD + Lithocholate <-> H+ + NADH + 3-Oxo-5beta-cholanate  (cytosol)
   Genes: NODE_1_54150_55727

2. 3,7,12-trioxo-5beta-cholanate dehydrogenase (rxn21854_c0), EC 1.1.1.52
   NAD + Cholate <-> H+ + NADH + (5beta,7alpha,12alpha)-7,12-dihydroxy-3-oxocholan-24-oate  (cytosol)
   Genes: NODE_1_54150_55727

3. 3alpha-hydroxycholanate dehydrogenase (NAD+) utilizing DCA (rxn45097_c0), EC 1.1.1.52
   NAD + Deoxycholate <-> H+ + NADH + (5beta,12alpha)-12-hydroxy-3-oxocholan-24-oate  (cytosol)
   Genes: NODE_1_54150_55727

4. 3-alpha hydroxysteroid dehydrogenase, NAD+ dependent (rxn90075_c0), EC 1.1.1.52
   NAD [cytosol] + Cholate [extracellular space] <-> H+ [cytosol] + NADH [cytosol] + (5beta,7alpha,12alpha)-7,12-dihydroxy-3-oxocholan-24-oate [extracellular space]
   Genes: NODE_1_54150_55727